iFF708 (Sophlechim/Modelagem-in-silico-de-plataformas-microbianas-em-escala-gen-mica): Nitrogen metabolism
Organism: Saccharomyces cerevisiae S288C
3 reactions and 2 genes.

1. Probable hydrolase NIT2, EC 3.5.-.-
   indole-3-acetonitrile_C10H8N2 → NH3_H3N + indoleacetate_C10H9NO2  (cytosol)
   Genes: NIT2 [YJL126W]

2. Allophanate hydrolase, EC 3.5.1.54
   urea-1-carboxylate_C2H4N2O3 → 2 NH3_H3N + 2 CO2_CO2  (cytosol)
   Genes: DUR12 [YBR208C]

3. Urea carboxylase, EC 6.3.4.6
   urea_CH4N2O + ATP_C10H16N5O13P3 + CO2_CO2 ⇌ urea-1-carboxylate_C2H4N2O3 + phosphate_H3O4P + ADP_C10H15N5O10P2  (cytosol)
   Genes: DUR12 [YBR208C]